v4.1.2 (Halion1/dFBA-Y.lipo): Lysine biosynthesis
Organism: Yarrowia lipolytica
16 reactions and 13 genes.

- ATP + L-aspartate → 4-phospho-L-aspartate + ADP in the cytoplasm. aspartate kinase (EC 2.7.2.4), encoded by YALI0D11704g. PMID 9315655. KEGG R00480. Reaction included due to orthology and bidirectional BLAST with S. cerevisiae gene, added by getModelFromHomology
- 4-phospho-L-aspartate + H+ + NADPH → L-aspartate 4-semialdehyde + NADP(+) + phosphate in the cytoplasm. aspartate-semialdehyde dehydrogenase (EC 1.2.1.11), encoded by YALI0D13596g. PMID 2570346. KEGG R02291. Reaction included due to orthology and bidirectional BLAST with S. cerevisiae gene, added by getModelFromHomology
- H+ + L-aspartate 4-semialdehyde + NADH → L-homoserine + NAD in the cytoplasm. homoserine dehydrogenase (NADH) (EC 1.1.1.3), encoded by YALI0D01089g. PMID 8500624, 11341914. KEGG R01775. Reaction included due to orthology and bidirectional BLAST with S. cerevisiae gene, added by getModelFromHomology
- H+ + L-aspartate 4-semialdehyde + NADPH → L-homoserine + NADP(+) in the cytoplasm. homoserine dehydrogenase (NADP) (EC 1.1.1.3), encoded by YALI0D01089g. PMID 8500624. KEGG R01775. Reaction included due to orthology and bidirectional BLAST with S. cerevisiae gene, added by getModelFromHomology
- 2-oxoglutarate + acetyl-CoA + H2O → CoA + H+ + homocitrate in the nucleus. homocitrate synthase (EC 2.3.3.14), encoded by YALI0F31075g. KEGG R00271. Reaction included due to orthology and bidirectional BLAST with S. cerevisiae gene, added by getModelFromHomology
- 2-oxoglutarate + acetyl-CoA + H2O → CoA + H+ + homocitrate in the mitochondrion. homocitrate synthase (EC 2.3.3.14), encoded by YALI0F31075g. Reaction included due to orthology and bidirectional BLAST with S. cerevisiae gene, added by getModelFromHomology
- homocitrate ⇌ but-1-ene-1,2,4-tricarboxylic acid + H2O in the mitochondrion. 2-methylcitrate dehydratase (EC 4.2.1.36), encoded by YALI0E02728g. PMID 5908136. KEGG R03444. Reaction included due to orthology and bidirectional BLAST with S. cerevisiae gene, added by getModelFromHomology
- but-1-ene-1,2,4-tricarboxylic acid + H2O ⇌ homoisocitrate in the mitochondrion. homoacontinate hydratase (EC 4.2.1.36), encoded by YALI0E02728g. PMID 2507177. KEGG R04371. Reaction included due to orthology and bidirectional BLAST with S. cerevisiae gene, added by getModelFromHomology
- homoisocitrate + NAD → 2-oxoadipic acid + CO2 + H+ + NADH in the mitochondrion. homoisocitrate dehydrogenase (EC 1.1.1.87), encoded by YALI0D10593g. PMID 10714900. Reaction included due to orthology and bidirectional BLAST with S. cerevisiae gene, added by getModelFromHomology
- 2-oxoadipic acid + L-glutamate ⇌ 2-oxoglutarate + L-2-aminoadipate in the cytoplasm. 2-aminoadipate transaminase (EC 2.6.1.39, 2.6.1.57, 2.6.1.7), encoded by YALI0E08360g or YALI0E20977g or YALI0E28787g. PMID 10714900, 19342587. KEGG R01939. Reaction included due to orthology and bidirectional BLAST with S. cerevisiae gene, added by getModelFromHomology
- 2-oxoglutarate + L-phenylalanine ⇌ keto-phenylpyruvate + L-glutamate in the cytoplasm. phenylalanine transaminase (EC 2.6.1.39, 2.6.1.57), encoded by YALI0E20977g. PMID 9491082, 9491083. KEGG R00694. Reaction included due to orthology and bidirectional BLAST with S. cerevisiae gene, added by getModelFromHomology
- H+ + L-allysine + L-glutamate + NADPH → H2O + L-saccharopine + NADP(+) in the cytoplasm. saccharopine dehydrogenase (NADP, L-glutamate forming) (EC 1.5.1.10), encoded by YALI0D22891g. PMID 3123231. KEGG R02315. Reaction included due to orthology and bidirectional BLAST with S. cerevisiae gene, added by getModelFromHomology
- H2O + L-saccharopine + NAD → 2-oxoglutarate + H+ + L-lysine + NADH in the cytoplasm. saccharopine dehydrogenase (NAD, L-lysine forming) (EC 1.5.1.7), encoded by YALI0B15444g. PMID 3928261. KEGG R00715. Reaction included due to orthology and bidirectional BLAST with S. cerevisiae gene, added by getModelFromHomology
- 2-oxoglutarate + L-tryptophan → indole-3-pyruvate + L-glutamate in the cytoplasm. tryptophan transaminase (EC 2.6.1.39, 2.6.1.57), encoded by YALI0E20977g. PMID 9491082, 9491083. KEGG R00684. Reaction included due to orthology and bidirectional BLAST with S. cerevisiae gene, added by getModelFromHomology
- 3-(4-hydroxyphenyl)pyruvate + L-glutamate ⇌ 2-oxoglutarate + L-tyrosine in the cytoplasm. tyrosine transaminase (EC 2.6.1.39, 2.6.1.57), encoded by YALI0E20977g. PMID 9491082, 9491083. KEGG R00734. Reaction included due to orthology and bidirectional BLAST with S. cerevisiae gene, added by getModelFromHomology
- ATP + H+ + L-2-aminoadipate + NADPH → AMP + diphosphate + L-allysine + NADP(+) in the cytoplasm. L-aminoadipate-semialdehyde dehydrogenase (NADPH) (EC 1.2.1.31, 1.2.1.95, 2.7.8.7), encoded by YALI0E06457g and YALI0E09306g. PMID 3928261. Reaction included due to orthology with S. cerevisiae gene, added by getModelFromHomology